Glycerolipid metabolism in Saccharomyces cerevisiae S288C
Subsystem of The Consensus Genome-Scale Metabolic Model of Yeast (hongzhonglu/digital_cell_course), a genome-scale metabolic model of Saccharomyces cerevisiae S288C. It holds 141 reactions and 22 genes.

reaction | equation | compartment | EC | gene rule | PMID
alcohol dehydrogenase (glycerol, NADP) | D-glyceraldehyde + H+ + NADPH → glycerol + NADP(+) | cytoplasm | 1.1.1.-, 1.1.1.21 | YPR1 or GRE3 | 12210903
glycerol kinase | ATP + glycerol → ADP + glycerol 3-phosphate + H+ | cytoplasm | 2.7.1.30 | GUT1 | -
glycerol-3-phosphatase | glycerol 3-phosphate + H2O → glycerol + phosphate | cytoplasm | 3.1.3.21 | GPP2 or GPP1 | -
glycerol-3-phosphate acyltransferase (16:0), ER membrane | 2 H+ + palmitoyl-CoA + glycerol 3-phosphate → coenzyme A + 1-acyl-sn-glycerol 3-phosphate (16:0) | endoplasmic reticulum membrane | 2.3.1.15, 2.3.1.42 | SCT1 or GPT2 | 22345606
1-acyl-sn-glycerol-3-phosphate acyltransferase (1-16:0, 2-16:1), ER membrane | palmitoleoyl-CoA(4-) + 1-acyl-sn-glycerol 3-phosphate (16:0) → coenzyme A + phosphatidate (1-16:0, 2-16:1) | endoplasmic reticulum membrane | 2.3.1.23, 2.3.1.51 | ALE1 | 22345606
1-acyl-sn-glycerol-3-phosphate acyltransferase (1-16:0, 2-18:1), ER membrane | oleoyl-CoA + 1-acyl-sn-glycerol 3-phosphate (16:0) → coenzyme A + phosphatidate (1-16:0, 2-18:1) | endoplasmic reticulum membrane | 2.3.1.23, 2.3.1.51 | SLC1 or ALE1 | 22345606
glycerol-3-phosphate acyltransferase (16:1), ER membrane | 2 H+ + palmitoleoyl-CoA(4-) + glycerol 3-phosphate → coenzyme A + 1-acyl-sn-glycerol 3-phosphate (16:1) | endoplasmic reticulum membrane | 2.3.1.15, 2.3.1.42 | SCT1 or GPT2 | 22345606
1-acyl-sn-glycerol-3-phosphate acyltransferase (1-16:1, 2-16:1), ER membrane | palmitoleoyl-CoA(4-) + 1-acyl-sn-glycerol 3-phosphate (16:1) → coenzyme A + phosphatidate (1-16:1, 2-16:1) | endoplasmic reticulum membrane | 2.3.1.23, 2.3.1.51 | ALE1 | 22345606
PA phosphatase (1-16:1, 2-16:1), ER membrane | H2O + phosphatidate (1-16:1, 2-16:1) → 2 H+ + phosphate + diglyceride (1-16:1, 2-16:1) | endoplasmic reticulum membrane | 3.1.3.4 | PAH1 | 22345606
diacylglycerol acyltransferase (1-16:1, 2-16:1, 3-16:0), ER membrane | palmitoyl-CoA + diglyceride (1-16:1, 2-16:1) → coenzyme A + triglyceride (1-16:1, 2-16:1, 3-16:0) | endoplasmic reticulum membrane | 2.3.1.20, 2.3.1.22, 2.3.1.26 | ARE1 or ARE2 or DGA1 | 22345606
diacylglycerol acyltransferase (1-16:1, 2-16:1, 3-16:1), ER membrane | palmitoleoyl-CoA(4-) + diglyceride (1-16:1, 2-16:1) → coenzyme A + triglyceride (1-16:1, 2-16:1, 3-16:1) | endoplasmic reticulum membrane | 2.3.1.20, 2.3.1.22, 2.3.1.26 | ARE1 or ARE2 or DGA1 | 22345606
diacylglycerol acyltransferase (1-16:1, 2-16:1, 3-18:0), ER membrane | stearoyl-CoA + diglyceride (1-16:1, 2-16:1) → coenzyme A + triglyceride (1-16:1, 2-16:1, 3-18:0) | endoplasmic reticulum membrane | 2.3.1.20, 2.3.1.22, 2.3.1.26 | ARE1 or ARE2 or DGA1 | 22345606
diacylglycerol acyltransferase (1-16:1, 2-16:1, 3-18:1), ER membrane | oleoyl-CoA + diglyceride (1-16:1, 2-16:1) → coenzyme A + triglyceride (1-16:1, 2-16:1, 3-18:1) | endoplasmic reticulum membrane | 2.3.1.20, 2.3.1.22, 2.3.1.26 | ARE1 or ARE2 or DGA1 | 22345606
glycerol-3-phosphate acyltransferase (18:0), ER membrane | 2 H+ + stearoyl-CoA + glycerol 3-phosphate → coenzyme A + 1-acyl-sn-glycerol 3-phosphate (18:0) | endoplasmic reticulum membrane | 2.3.1.15, 2.3.1.42 | GPT2 | 22345606
1-acyl-sn-glycerol-3-phosphate acyltransferase (1-18:0, 2-16:1), ER membrane | palmitoleoyl-CoA(4-) + 1-acyl-sn-glycerol 3-phosphate (18:0) → coenzyme A + phosphatidate (1-18:0, 2-16:1) | endoplasmic reticulum membrane | 2.3.1.23, 2.3.1.51 | ALE1 | 22345606
dihydroxyacetone phosphate acyltransferase (16:0), ER membrane | 2 H+ + palmitoyl-CoA + dihydroxyacetone phosphate → coenzyme A + acylglycerone phosphate (16:0) | endoplasmic reticulum membrane | 2.3.1.15, 2.3.1.42 | SCT1 or GPT2 | 22345606
dihydroxyacetone phosphate acyltransferase (16:1), ER membrane | 2 H+ + palmitoleoyl-CoA(4-) + dihydroxyacetone phosphate → coenzyme A + acylglycerone phosphate (16:1) | endoplasmic reticulum membrane | 2.3.1.15, 2.3.1.42 | SCT1 or GPT2 | 22345606
glycerol-3-phosphate acyltransferase (18:0), lipid particle | glycerol 3-phosphate [lipid particle] + 2 H+ [endoplasmic reticulum membrane] + stearoyl-CoA [lipid particle] → coenzyme A [lipid particle] + 1-acyl-sn-glycerol 3-phosphate (18:0) [lipid particle] | several | 2.3.1.15, 2.3.1.42 | GPT2 | 22345606
1-acyl-sn-glycerol-3-phosphate acyltransferase (1-18:0, 2-18:1), lipid particle | oleoyl-CoA + 1-acyl-sn-glycerol 3-phosphate (18:0) → coenzyme A + phosphatidate (1-18:0, 2-18:1) | lipid particle | 2.3.1.51, 3.1.1.3 | SLC1 or TGL4 or TGL5 | 22345606
1-acyl-sn-glycerol-3-phosphate acyltransferase (1-16:0, 2-18:1), lipid particle | oleoyl-CoA + 1-acyl-sn-glycerol 3-phosphate (16:0) → coenzyme A + phosphatidate (1-16:0, 2-18:1) | lipid particle | 2.3.1.51, 3.1.1.3 | SLC1 or TGL4 or TGL5 | 22345606
1-acyl-sn-glycerol-3-phosphate acyltransferase (1-16:1, 2-18:1), lipid particle | oleoyl-CoA + 1-acyl-sn-glycerol 3-phosphate (16:1) → coenzyme A + phosphatidate (1-16:1, 2-18:1) | lipid particle | 2.3.1.51, 3.1.1.3 | SLC1 or TGL4 or TGL5 | 22345606
1-acyl-sn-glycerol-3-phosphate acyltransferase (1-18:1, 2-18:1), lipid particle | oleoyl-CoA + 1-acyl-sn-glycerol 3-phosphate (18:1) → coenzyme A + phosphatidate (1-18:1, 2-18:1) | lipid particle | 2.3.1.51, 3.1.1.3 | SLC1 or TGL4 or TGL5 | 22345606
diacylglycerol acyltransferase (1-16:0, 2-16:1, 3-16:0), ER membrane | palmitoyl-CoA + diglyceride (1-16:0, 2-16:1) → coenzyme A + triglyceride (1-16:0, 2-16:1, 3-16:0) | endoplasmic reticulum membrane | 2.3.1.20, 2.3.1.22, 2.3.1.26 | ARE1 or ARE2 or DGA1 | 22345606
diacylglycerol acyltransferase (1-16:0, 2-18:1, 3-16:0), ER membrane | palmitoyl-CoA + diglyceride (1-16:0, 2-18:1) → coenzyme A + triglyceride (1-16:0, 2-18:1, 3-16:0) | endoplasmic reticulum membrane | 2.3.1.20, 2.3.1.22, 2.3.1.26 | ARE1 or ARE2 or DGA1 | 22345606
diacylglycerol acyltransferase (1-16:1, 2-18:1, 3-16:0), ER membrane | palmitoyl-CoA + diglyceride (1-16:1, 2-18:1) → coenzyme A + triglyceride (1-16:1, 2-18:1, 3-16:0) | endoplasmic reticulum membrane | 2.3.1.20, 2.3.1.22, 2.3.1.26 | ARE1 or ARE2 or DGA1 | 22345606
diacylglycerol acyltransferase (1-18:0, 2-16:1, 3-16:0), ER membrane | palmitoyl-CoA + diglyceride (1-18:0, 2-16:1) → coenzyme A + triglyceride (1-18:0, 2-16:1, 3-16:0) | endoplasmic reticulum membrane | 2.3.1.20, 2.3.1.22, 2.3.1.26 | ARE1 or ARE2 or DGA1 | 22345606
diacylglycerol acyltransferase (1-18:0, 2-18:1, 3-16:0), ER membrane | palmitoyl-CoA + diglyceride (1-18:0, 2-18:1) → coenzyme A + triglyceride (1-18:0, 2-18:1, 3-16:0) | endoplasmic reticulum membrane | 2.3.1.20, 2.3.1.22, 2.3.1.26 | ARE1 or ARE2 or DGA1 | 22345606
diacylglycerol acyltransferase (1-18:1, 2-16:1, 3-16:0), ER membrane | palmitoyl-CoA + diglyceride (1-18:1, 2-16:1) → coenzyme A + triglyceride (1-18:1, 2-16:1, 3-16:0) | endoplasmic reticulum membrane | 2.3.1.20, 2.3.1.22, 2.3.1.26 | ARE1 or ARE2 or DGA1 | 22345606
diacylglycerol acyltransferase (1-18:1, 2-18:1, 3-16:0), ER membrane | palmitoyl-CoA + diglyceride (1-18:1, 2-18:1) → coenzyme A + triglyceride (1-18:1, 2-18:1, 3-16:0) | endoplasmic reticulum membrane | 2.3.1.20, 2.3.1.22, 2.3.1.26 | ARE1 or ARE2 or DGA1 | 22345606
diacylglycerol acyltransferase (1-16:0, 2-16:1, 3-16:1), ER membrane | palmitoleoyl-CoA(4-) + diglyceride (1-16:0, 2-16:1) → coenzyme A + triglyceride (1-16:0, 2-16:1, 3-16:1) | endoplasmic reticulum membrane | 2.3.1.20, 2.3.1.22, 2.3.1.26 | ARE1 or ARE2 or DGA1 | 22345606
diacylglycerol acyltransferase (1-16:0, 2-18:1, 3-16:1), ER membrane | palmitoleoyl-CoA(4-) + diglyceride (1-16:0, 2-18:1) → coenzyme A + triglyceride (1-16:0, 2-18:1, 3-16:1) | endoplasmic reticulum membrane | 2.3.1.20, 2.3.1.22, 2.3.1.26 | ARE1 or ARE2 or DGA1 | 22345606
diacylglycerol acyltransferase (1-16:1, 2-18:1, 3-16:1), ER membrane | palmitoleoyl-CoA(4-) + diglyceride (1-16:1, 2-18:1) → coenzyme A + triglyceride (1-16:1, 2-18:1, 3-16:1) | endoplasmic reticulum membrane | 2.3.1.20, 2.3.1.22, 2.3.1.26 | ARE1 or ARE2 or DGA1 | 22345606
diacylglycerol acyltransferase (1-18:0, 2-16:1, 3-16:1), ER membrane | palmitoleoyl-CoA(4-) + diglyceride (1-18:0, 2-16:1) → coenzyme A + triglyceride (1-18:0, 2-16:1, 3-16:1) | endoplasmic reticulum membrane | 2.3.1.20, 2.3.1.22, 2.3.1.26 | ARE1 or ARE2 or DGA1 | 22345606
diacylglycerol acyltransferase (1-18:0, 2-18:1, 3-16:1), ER membrane | palmitoleoyl-CoA(4-) + diglyceride (1-18:0, 2-18:1) → coenzyme A + triglyceride (1-18:0, 2-18:1, 3-16:1) | endoplasmic reticulum membrane | 2.3.1.20, 2.3.1.22, 2.3.1.26 | ARE1 or ARE2 or DGA1 | 22345606
diacylglycerol acyltransferase (1-18:1, 2-16:1, 3-16:1), ER membrane | palmitoleoyl-CoA(4-) + diglyceride (1-18:1, 2-16:1) → coenzyme A + triglyceride (1-18:1, 2-16:1, 3-16:1) | endoplasmic reticulum membrane | 2.3.1.20, 2.3.1.22, 2.3.1.26 | ARE1 or ARE2 or DGA1 | 22345606
diacylglycerol acyltransferase (1-18:1, 2-18:1, 3-16:1), ER membrane | palmitoleoyl-CoA(4-) + diglyceride (1-18:1, 2-18:1) → coenzyme A + triglyceride (1-18:1, 2-18:1, 3-16:1) | endoplasmic reticulum membrane | 2.3.1.20, 2.3.1.22, 2.3.1.26 | ARE1 or ARE2 or DGA1 | 22345606
diacylglycerol acyltransferase (1-16:0, 2-16:1, 3-18:0), ER membrane | stearoyl-CoA + diglyceride (1-16:0, 2-16:1) → coenzyme A + triglyceride (1-16:0, 2-16:1, 3-18:0) | endoplasmic reticulum membrane | 2.3.1.20, 2.3.1.22, 2.3.1.26 | ARE1 or ARE2 or DGA1 | 22345606
diacylglycerol acyltransferase (1-16:0, 2-18:1, 3-18:0), ER membrane | stearoyl-CoA + diglyceride (1-16:0, 2-18:1) → coenzyme A + triglyceride (1-16:0, 2-18:1, 3-18:0) | endoplasmic reticulum membrane | 2.3.1.20, 2.3.1.22, 2.3.1.26 | ARE1 or ARE2 or DGA1 | 22345606
diacylglycerol acyltransferase (1-16:1, 2-18:1, 3-18:0), ER membrane | stearoyl-CoA + diglyceride (1-16:1, 2-18:1) → coenzyme A + triglyceride (1-16:1, 2-18:1, 3-18:0) | endoplasmic reticulum membrane | 2.3.1.20, 2.3.1.22, 2.3.1.26 | ARE1 or ARE2 or DGA1 | 22345606
diacylglycerol acyltransferase (1-18:0, 2-16:1, 3-18:0), ER membrane | stearoyl-CoA + diglyceride (1-18:0, 2-16:1) → coenzyme A + triglyceride (1-18:0, 2-16:1, 3-18:0) | endoplasmic reticulum membrane | 2.3.1.20, 2.3.1.22, 2.3.1.26 | ARE1 or ARE2 or DGA1 | 22345606
diacylglycerol acyltransferase (1-18:0, 2-18:1, 3-18:0), ER membrane | stearoyl-CoA + diglyceride (1-18:0, 2-18:1) → coenzyme A + triglyceride (1-18:0, 2-18:1, 3-18:0) | endoplasmic reticulum membrane | 2.3.1.20, 2.3.1.22, 2.3.1.26 | ARE1 or ARE2 or DGA1 | 22345606
diacylglycerol acyltransferase (1-18:1, 2-16:1, 3-18:0), ER membrane | stearoyl-CoA + diglyceride (1-18:1, 2-16:1) → coenzyme A + triglyceride (1-18:1, 2-16:1, 3-18:0) | endoplasmic reticulum membrane | 2.3.1.20, 2.3.1.22, 2.3.1.26 | ARE1 or ARE2 or DGA1 | 22345606
diacylglycerol acyltransferase (1-18:1, 2-18:1, 3-18:0), ER membrane | stearoyl-CoA + diglyceride (1-18:1, 2-18:1) → coenzyme A + triglyceride (1-18:1, 2-18:1, 3-18:0) | endoplasmic reticulum membrane | 2.3.1.20, 2.3.1.22, 2.3.1.26 | ARE1 or ARE2 or DGA1 | 22345606
diacylglycerol acyltransferase (1-16:0, 2-16:1, 3-18:1), ER membrane | oleoyl-CoA + diglyceride (1-16:0, 2-16:1) → coenzyme A + triglyceride (1-16:0, 2-16:1, 3-18:1) | endoplasmic reticulum membrane | 2.3.1.20, 2.3.1.22, 2.3.1.26 | ARE1 or ARE2 or DGA1 | 22345606
diacylglycerol acyltransferase (1-16:0, 2-18:1, 3-18:1), ER membrane | oleoyl-CoA + diglyceride (1-16:0, 2-18:1) → coenzyme A + triglyceride (1-16:0, 2-18:1, 3-18:1) | endoplasmic reticulum membrane | 2.3.1.20, 2.3.1.22, 2.3.1.26 | ARE1 or ARE2 or DGA1 | 22345606
diacylglycerol acyltransferase (1-16:1, 2-18:1, 3-18:1), ER membrane | oleoyl-CoA + diglyceride (1-16:1, 2-18:1) → coenzyme A + triglyceride (1-16:1, 2-18:1, 3-18:1) | endoplasmic reticulum membrane | 2.3.1.20, 2.3.1.22, 2.3.1.26 | ARE1 or ARE2 or DGA1 | 22345606
diacylglycerol acyltransferase (1-18:0, 2-16:1, 3-18:1), ER membrane | oleoyl-CoA + diglyceride (1-18:0, 2-16:1) → coenzyme A + triglyceride (1-18:0, 2-16:1, 3-18:1) | endoplasmic reticulum membrane | 2.3.1.20, 2.3.1.22, 2.3.1.26 | ARE1 or ARE2 or DGA1 | 22345606
diacylglycerol acyltransferase (1-18:0, 2-18:1, 3-18:1), ER membrane | oleoyl-CoA + diglyceride (1-18:0, 2-18:1) → coenzyme A + triglyceride (1-18:0, 2-18:1, 3-18:1) | endoplasmic reticulum membrane | 2.3.1.20, 2.3.1.22, 2.3.1.26 | ARE1 or ARE2 or DGA1 | 22345606
diacylglycerol acyltransferase (1-18:1, 2-16:1, 3-18:1), ER membrane | oleoyl-CoA + diglyceride (1-18:1, 2-16:1) → coenzyme A + triglyceride (1-18:1, 2-16:1, 3-18:1) | endoplasmic reticulum membrane | 2.3.1.20, 2.3.1.22, 2.3.1.26 | ARE1 or ARE2 or DGA1 | 22345606
diacylglycerol acyltransferase (1-18:1, 2-18:1, 3-18:1), ER membrane | oleoyl-CoA + diglyceride (1-18:1, 2-18:1) → coenzyme A + triglyceride (1-18:1, 2-18:1, 3-18:1) | endoplasmic reticulum membrane | 2.3.1.20, 2.3.1.22, 2.3.1.26 | ARE1 or ARE2 or DGA1 | 22345606
lysoPA phosphatase (16:0), cytoplasm | H2O + 1-acyl-sn-glycerol 3-phosphate (16:0) → 2 H+ + phosphate + 1-monoglyceride (16:0) | cytoplasm | - | PHM8 | 22345606
lysoPA phosphatase (16:1), cytoplasm | H2O + 1-acyl-sn-glycerol 3-phosphate (16:1) → 2 H+ + phosphate + 1-monoglyceride (16:1) | cytoplasm | - | PHM8 | 22345606
lysoPA phosphatase (18:0), cytoplasm | H2O + 1-acyl-sn-glycerol 3-phosphate (18:0) → 2 H+ + phosphate + 1-monoglyceride (18:0) | cytoplasm | - | PHM8 | 22345606
lysoPA phosphatase (18:1), cytoplasm | H2O + 1-acyl-sn-glycerol 3-phosphate (18:1) → 2 H+ + phosphate + 1-monoglyceride (18:1) | cytoplasm | - | PHM8 | 22345606
MAG lipase (1-16:0), lipid particle | H2O + 1-monoglyceride (16:0) → H+ + palmitate + glycerol | lipid particle | 3.1.1.23 | YJU3 | 22345606
MAG lipase (1-16:1), lipid particle | H2O + 1-monoglyceride (16:1) → H+ + palmitoleate + glycerol | lipid particle | 3.1.1.23 | YJU3 | 22345606
MAG lipase (1-18:0), lipid particle | H2O + 1-monoglyceride (18:0) → H+ + stearate + glycerol | lipid particle | 3.1.1.23 | YJU3 | 22345606
MAG lipase (1-18:1), lipid particle | H2O + 1-monoglyceride (18:1) → H+ + oleate + glycerol | lipid particle | 3.1.1.23 | YJU3 | 22345606
PA kinase (1-16:0, 2-16:1), Golgi membrane | phosphatidate (1-16:0, 2-16:1) + H+ + ATP ⇌ ADP + 1,2-diacylglycerol 3-diphosphate (1-16:0, 2-16:1) | Golgi membrane | - | - | -
PA kinase (1-16:1, 2-16:1), Golgi membrane | phosphatidate (1-16:1, 2-16:1) + H+ + ATP ⇌ ADP + 1,2-diacylglycerol 3-diphosphate (1-16:1, 2-16:1) | Golgi membrane | - | - | -
PA kinase (1-18:0, 2-16:1), Golgi membrane | phosphatidate (1-18:0, 2-16:1) + H+ + ATP ⇌ ADP + 1,2-diacylglycerol 3-diphosphate (1-18:0, 2-16:1) | Golgi membrane | - | - | -
PA kinase (1-18:1, 2-16:1), Golgi membrane | phosphatidate (1-18:1, 2-16:1) + H+ + ATP ⇌ ADP + 1,2-diacylglycerol 3-diphosphate (1-18:1, 2-16:1) | Golgi membrane | - | - | -
PA kinase (1-16:0, 2-18:1), Golgi membrane | phosphatidate (1-16:0, 2-18:1) + H+ + ATP ⇌ ADP + 1,2-diacylglycerol 3-diphosphate (1-16:0, 2-18:1) | Golgi membrane | - | - | -
PA kinase (1-16:1, 2-18:1), Golgi membrane | phosphatidate (1-16:1, 2-18:1) + H+ + ATP ⇌ ADP + 1,2-diacylglycerol 3-diphosphate (1-16:1, 2-18:1) | Golgi membrane | - | - | -
PA kinase (1-18:0, 2-18:1), Golgi membrane | phosphatidate (1-18:0, 2-18:1) + H+ + ATP ⇌ ADP + 1,2-diacylglycerol 3-diphosphate (1-18:0, 2-18:1) | Golgi membrane | - | - | -
PA kinase (1-18:1, 2-18:1), Golgi membrane | phosphatidate (1-18:1, 2-18:1) + H+ + ATP ⇌ ADP + 1,2-diacylglycerol 3-diphosphate (1-18:1, 2-18:1) | Golgi membrane | - | - | -
PA kinase (1-16:0, 2-16:1), vacuolar membrane | phosphatidate (1-16:0, 2-16:1) + H+ + ATP ⇌ ADP + 1,2-diacylglycerol 3-diphosphate (1-16:0, 2-16:1) | vacuolar membrane | - | - | -
PA kinase (1-16:1, 2-16:1), vacuolar membrane | phosphatidate (1-16:1, 2-16:1) + H+ + ATP ⇌ ADP + 1,2-diacylglycerol 3-diphosphate (1-16:1, 2-16:1) | vacuolar membrane | - | - | -
PA kinase (1-18:0, 2-16:1), vacuolar membrane | phosphatidate (1-18:0, 2-16:1) + H+ + ATP ⇌ ADP + 1,2-diacylglycerol 3-diphosphate (1-18:0, 2-16:1) | vacuolar membrane | - | - | -
PA kinase (1-18:1, 2-16:1), vacuolar membrane | phosphatidate (1-18:1, 2-16:1) + H+ + ATP ⇌ ADP + 1,2-diacylglycerol 3-diphosphate (1-18:1, 2-16:1) | vacuolar membrane | - | - | -
PA kinase (1-16:0, 2-18:1), vacuolar membrane | phosphatidate (1-16:0, 2-18:1) + H+ + ATP ⇌ ADP + 1,2-diacylglycerol 3-diphosphate (1-16:0, 2-18:1) | vacuolar membrane | - | - | -
PA kinase (1-16:1, 2-18:1), vacuolar membrane | phosphatidate (1-16:1, 2-18:1) + H+ + ATP ⇌ ADP + 1,2-diacylglycerol 3-diphosphate (1-16:1, 2-18:1) | vacuolar membrane | - | - | -
PA kinase (1-18:0, 2-18:1), vacuolar membrane | phosphatidate (1-18:0, 2-18:1) + H+ + ATP ⇌ ADP + 1,2-diacylglycerol 3-diphosphate (1-18:0, 2-18:1) | vacuolar membrane | - | - | -
PA kinase (1-18:1, 2-18:1), vacuolar membrane | phosphatidate (1-18:1, 2-18:1) + H+ + ATP ⇌ ADP + 1,2-diacylglycerol 3-diphosphate (1-18:1, 2-18:1) | vacuolar membrane | - | - | -
acyl-CoA:sn-glycerol-3-phosphate 1-O-acyltransferase | Acyl-CoA + 1-acyl-sn-glycerol 3-phosphate ⇌ coenzyme A + 1,2-diacyl-sn-glycerol 3-phosphate | endoplasmic reticulum | 2.3.1.51 | ICT1 or LOA1 | -
Glycerol-2-phosphate phosphohydrolase | H2O + glycerol 2-phosphate(2-) → glycerol + phosphate | cytoplasm | 3.1.3.19 | - | -
glycerol-1-phosphate phosphohydrolase | H2O + glycerol 1-phosphate → glycerol + phosphate | cytoplasm | - | GPP1 or GPP2 | -
diacylglycerol acyltransferase (1-16:0, 2-16:1, 3-16:0), lipid particle | palmitoyl-CoA + diglyceride (1-16:0, 2-16:1) → coenzyme A + triglyceride (1-16:0, 2-16:1, 3-16:0) | lipid particle | 2.3.1.20, 2.3.1.22 | DGA1 | 22345606
TAG lipase (1-16:0, 2-16:1, 3-16:0), lipid particle | triglyceride (1-16:0, 2-16:1, 3-16:0) + H2O → H+ + palmitate + diglyceride (1-16:0, 2-16:1) | lipid particle | 3.1.1.-, 3.1.1.3 | LDH1 or TGL4 or TGL3 or TGL5 or ATG15 | 22345606
diacylglycerol acyltransferase (1-16:0, 2-16:1, 3-16:1), lipid particle | palmitoleoyl-CoA(4-) + diglyceride (1-16:0, 2-16:1) → coenzyme A + triglyceride (1-16:0, 2-16:1, 3-16:1) | lipid particle | 2.3.1.20, 2.3.1.22 | DGA1 | 22345606
TAG lipase (1-16:0, 2-16:1, 3-16:1), lipid particle | triglyceride (1-16:0, 2-16:1, 3-16:1) + H2O → H+ + palmitoleate + diglyceride (1-16:0, 2-16:1) | lipid particle | 3.1.1.-, 3.1.1.3 | LDH1 or TGL4 or TGL3 or TGL5 | 22345606
diacylglycerol acyltransferase (1-16:0, 2-16:1, 3-18:0), lipid particle | stearoyl-CoA + diglyceride (1-16:0, 2-16:1) → coenzyme A + triglyceride (1-16:0, 2-16:1, 3-18:0) | lipid particle | 2.3.1.20, 2.3.1.22 | DGA1 | 22345606
TAG lipase (1-16:0, 2-16:1, 3-18:0), lipid particle | triglyceride (1-16:0, 2-16:1, 3-18:0) + H2O → H+ + stearate + diglyceride (1-16:0, 2-16:1) | lipid particle | 3.1.1.-, 3.1.1.3 | LDH1 or TGL4 or TGL3 or TGL5 | 22345606
diacylglycerol acyltransferase (1-16:0, 2-16:1, 3-18:1), lipid particle | oleoyl-CoA + diglyceride (1-16:0, 2-16:1) → coenzyme A + triglyceride (1-16:0, 2-16:1, 3-18:1) | lipid particle | 2.3.1.20, 2.3.1.22 | DGA1 | 22345606
TAG lipase (1-16:0, 2-16:1, 3-18:1), lipid particle | triglyceride (1-16:0, 2-16:1, 3-18:1) + H2O → H+ + oleate + diglyceride (1-16:0, 2-16:1) | lipid particle | 3.1.1.-, 3.1.1.3 | LDH1 or TGL4 or TGL3 or TGL5 | 22345606
diacylglycerol acyltransferase (1-16:0, 2-18:1, 3-16:0), lipid particle | palmitoyl-CoA + diglyceride (1-16:0, 2-18:1) → coenzyme A + triglyceride (1-16:0, 2-18:1, 3-16:0) | lipid particle | 2.3.1.20, 2.3.1.22 | DGA1 | 22345606
TAG lipase (1-16:0, 2-18:1, 3-16:0), lipid particle | triglyceride (1-16:0, 2-18:1, 3-16:0) + H2O → H+ + palmitate + diglyceride (1-16:0, 2-18:1) | lipid particle | 3.1.1.-, 3.1.1.3 | LDH1 or TGL4 or TGL3 or TGL5 | 22345606
diacylglycerol acyltransferase (1-16:0, 2-18:1, 3-16:1), lipid particle | palmitoleoyl-CoA(4-) + diglyceride (1-16:0, 2-18:1) → coenzyme A + triglyceride (1-16:0, 2-18:1, 3-16:1) | lipid particle | 2.3.1.20, 2.3.1.22 | DGA1 | 22345606
TAG lipase (1-16:0, 2-18:1, 3-16:1), lipid particle | triglyceride (1-16:0, 2-18:1, 3-16:1) + H2O → H+ + palmitoleate + diglyceride (1-16:0, 2-18:1) | lipid particle | 3.1.1.-, 3.1.1.3 | LDH1 or TGL4 or TGL3 or TGL5 | 22345606
diacylglycerol acyltransferase (1-16:0, 2-18:1, 3-18:0), lipid particle | stearoyl-CoA + diglyceride (1-16:0, 2-18:1) → coenzyme A + triglyceride (1-16:0, 2-18:1, 3-18:0) | lipid particle | 2.3.1.20, 2.3.1.22 | DGA1 | 22345606
TAG lipase (1-16:0, 2-18:1, 3-18:0), lipid particle | triglyceride (1-16:0, 2-18:1, 3-18:0) + H2O → H+ + stearate + diglyceride (1-16:0, 2-18:1) | lipid particle | 3.1.1.-, 3.1.1.3 | LDH1 or TGL4 or TGL3 or TGL5 | 22345606
diacylglycerol acyltransferase (1-16:0, 2-18:1, 3-18:1), lipid particle | oleoyl-CoA + diglyceride (1-16:0, 2-18:1) → coenzyme A + triglyceride (1-16:0, 2-18:1, 3-18:1) | lipid particle | 2.3.1.20, 2.3.1.22 | DGA1 | 22345606
TAG lipase (1-16:0, 2-18:1, 3-18:1), lipid particle | triglyceride (1-16:0, 2-18:1, 3-18:1) + H2O → H+ + oleate + diglyceride (1-16:0, 2-18:1) | lipid particle | 3.1.1.-, 3.1.1.3 | LDH1 or TGL4 or TGL3 or TGL5 | 22345606
diacylglycerol acyltransferase (1-16:1, 2-16:1, 3-16:0), lipid particle | palmitoyl-CoA + diglyceride (1-16:1, 2-16:1) → coenzyme A + triglyceride (1-16:1, 2-16:1, 3-16:0) | lipid particle | 2.3.1.20, 2.3.1.22 | DGA1 | 22345606
TAG lipase (1-16:1, 2-16:1, 3-16:0), lipid particle | triglyceride (1-16:1, 2-16:1, 3-16:0) + H2O → H+ + palmitate + diglyceride (1-16:1, 2-16:1) | lipid particle | 3.1.1.-, 3.1.1.3 | LDH1 or TGL4 or TGL3 or TGL5 | 22345606
diacylglycerol acyltransferase (1-16:1, 2-16:1, 3-16:1), lipid particle | palmitoleoyl-CoA(4-) + diglyceride (1-16:1, 2-16:1) → coenzyme A + triglyceride (1-16:1, 2-16:1, 3-16:1) | lipid particle | 2.3.1.20, 2.3.1.22 | DGA1 | 22345606
TAG lipase (1-16:1, 2-16:1, 3-16:1), lipid particle | triglyceride (1-16:1, 2-16:1, 3-16:1) + H2O → H+ + palmitoleate + diglyceride (1-16:1, 2-16:1) | lipid particle | 3.1.1.-, 3.1.1.3 | LDH1 or TGL4 or TGL3 or TGL5 | 22345606
diacylglycerol acyltransferase (1-16:1, 2-16:1, 3-18:0), lipid particle | stearoyl-CoA + diglyceride (1-16:1, 2-16:1) → coenzyme A + triglyceride (1-16:1, 2-16:1, 3-18:0) | lipid particle | 2.3.1.20, 2.3.1.22 | DGA1 | 22345606
TAG lipase (1-16:1, 2-16:1, 3-18:0), lipid particle | triglyceride (1-16:1, 2-16:1, 3-18:0) + H2O → H+ + stearate + diglyceride (1-16:1, 2-16:1) | lipid particle | 3.1.1.-, 3.1.1.3 | LDH1 or TGL4 or TGL3 or TGL5 | 22345606
diacylglycerol acyltransferase (1-16:1, 2-16:1, 3-18:1), lipid particle | oleoyl-CoA + diglyceride (1-16:1, 2-16:1) → coenzyme A + triglyceride (1-16:1, 2-16:1, 3-18:1) | lipid particle | 2.3.1.20, 2.3.1.22 | DGA1 | 22345606
TAG lipase (1-16:1, 2-16:1, 3-18:1), lipid particle | triglyceride (1-16:1, 2-16:1, 3-18:1) + H2O → H+ + oleate + diglyceride (1-16:1, 2-16:1) | lipid particle | 3.1.1.-, 3.1.1.3 | LDH1 or TGL4 or TGL3 or TGL5 | 22345606
diacylglycerol acyltransferase (1-16:1, 2-18:1, 3-16:0), lipid particle | palmitoyl-CoA + diglyceride (1-16:1, 2-18:1) → coenzyme A + triglyceride (1-16:1, 2-18:1, 3-16:0) | lipid particle | 2.3.1.20, 2.3.1.22 | DGA1 | 22345606
TAG lipase (1-16:1, 2-18:1, 3-16:0), lipid particle | triglyceride (1-16:1, 2-18:1, 3-16:0) + H2O → H+ + palmitate + diglyceride (1-16:1, 2-18:1) | lipid particle | 3.1.1.-, 3.1.1.3 | LDH1 or TGL4 or TGL3 or TGL5 | 22345606
diacylglycerol acyltransferase (1-16:1, 2-18:1, 3-16:1), lipid particle | palmitoleoyl-CoA(4-) + diglyceride (1-16:1, 2-18:1) → coenzyme A + triglyceride (1-16:1, 2-18:1, 3-16:1) | lipid particle | 2.3.1.20, 2.3.1.22 | DGA1 | 22345606
TAG lipase (1-16:1, 2-18:1, 3-16:1), lipid particle | triglyceride (1-16:1, 2-18:1, 3-16:1) + H2O → H+ + palmitoleate + diglyceride (1-16:1, 2-18:1) | lipid particle | 3.1.1.-, 3.1.1.3 | LDH1 or TGL4 or TGL3 or TGL5 | 22345606
diacylglycerol acyltransferase (1-16:1, 2-18:1, 3-18:0), lipid particle | stearoyl-CoA + diglyceride (1-16:1, 2-18:1) → coenzyme A + triglyceride (1-16:1, 2-18:1, 3-18:0) | lipid particle | 2.3.1.20, 2.3.1.22 | DGA1 | 22345606
TAG lipase (1-16:1, 2-18:1, 3-18:0), lipid particle | triglyceride (1-16:1, 2-18:1, 3-18:0) + H2O → H+ + stearate + diglyceride (1-16:1, 2-18:1) | lipid particle | 3.1.1.-, 3.1.1.3 | LDH1 or TGL4 or TGL3 or TGL5 | 22345606
diacylglycerol acyltransferase (1-16:1, 2-18:1, 3-18:1), lipid particle | oleoyl-CoA + diglyceride (1-16:1, 2-18:1) → coenzyme A + triglyceride (1-16:1, 2-18:1, 3-18:1) | lipid particle | 2.3.1.20, 2.3.1.22 | DGA1 | 22345606
TAG lipase (1-16:1, 2-18:1, 3-18:1), lipid particle | triglyceride (1-16:1, 2-18:1, 3-18:1) + H2O → H+ + oleate + diglyceride (1-16:1, 2-18:1) | lipid particle | 3.1.1.-, 3.1.1.3 | LDH1 or TGL4 or TGL3 or TGL5 | 22345606
diacylglycerol acyltransferase (1-18:0, 2-16:1, 3-16:0), lipid particle | palmitoyl-CoA + diglyceride (1-18:0, 2-16:1) → coenzyme A + triglyceride (1-18:0, 2-16:1, 3-16:0) | lipid particle | 2.3.1.20, 2.3.1.22 | DGA1 | 22345606
TAG lipase (1-18:0, 2-16:1, 3-16:0), lipid particle | triglyceride (1-18:0, 2-16:1, 3-16:0) + H2O → H+ + palmitate + diglyceride (1-18:0, 2-16:1) | lipid particle | 3.1.1.-, 3.1.1.3 | LDH1 or TGL4 or TGL3 or TGL5 | 22345606
diacylglycerol acyltransferase (1-18:0, 2-16:1, 3-16:1), lipid particle | palmitoleoyl-CoA(4-) + diglyceride (1-18:0, 2-16:1) → coenzyme A + triglyceride (1-18:0, 2-16:1, 3-16:1) | lipid particle | 2.3.1.20, 2.3.1.22 | DGA1 | 22345606
TAG lipase (1-18:0, 2-16:1, 3-16:1), lipid particle | triglyceride (1-18:0, 2-16:1, 3-16:1) + H2O → H+ + palmitoleate + diglyceride (1-18:0, 2-16:1) | lipid particle | 3.1.1.-, 3.1.1.3 | LDH1 or TGL4 or TGL3 or TGL5 | 22345606
diacylglycerol acyltransferase (1-18:0, 2-16:1, 3-18:0), lipid particle | stearoyl-CoA + diglyceride (1-18:0, 2-16:1) → coenzyme A + triglyceride (1-18:0, 2-16:1, 3-18:0) | lipid particle | 2.3.1.20, 2.3.1.22 | DGA1 | 22345606
TAG lipase (1-18:0, 2-16:1, 3-18:0), lipid particle | triglyceride (1-18:0, 2-16:1, 3-18:0) + H2O → H+ + stearate + diglyceride (1-18:0, 2-16:1) | lipid particle | 3.1.1.-, 3.1.1.3 | LDH1 or TGL4 or TGL3 or TGL5 | 22345606
diacylglycerol acyltransferase (1-18:0, 2-16:1, 3-18:1), lipid particle | oleoyl-CoA + diglyceride (1-18:0, 2-16:1) → coenzyme A + triglyceride (1-18:0, 2-16:1, 3-18:1) | lipid particle | 2.3.1.20, 2.3.1.22 | DGA1 | 22345606
TAG lipase (1-18:0, 2-16:1, 3-18:1), lipid particle | triglyceride (1-18:0, 2-16:1, 3-18:1) + H2O → H+ + oleate + diglyceride (1-18:0, 2-16:1) | lipid particle | 3.1.1.-, 3.1.1.3 | LDH1 or TGL4 or TGL3 or TGL5 | 22345606
diacylglycerol acyltransferase (1-18:0, 2-18:1, 3-16:0), lipid particle | palmitoyl-CoA + diglyceride (1-18:0, 2-18:1) → coenzyme A + triglyceride (1-18:0, 2-18:1, 3-16:0) | lipid particle | 2.3.1.20, 2.3.1.22 | DGA1 | 22345606
TAG lipase (1-18:0, 2-18:1, 3-16:0), lipid particle | triglyceride (1-18:0, 2-18:1, 3-16:0) + H2O → H+ + palmitate + diglyceride (1-18:0, 2-18:1) | lipid particle | 3.1.1.-, 3.1.1.3 | LDH1 or TGL4 or TGL3 or TGL5 | 22345606
diacylglycerol acyltransferase (1-18:0, 2-18:1, 3-16:1), lipid particle | palmitoleoyl-CoA(4-) + diglyceride (1-18:0, 2-18:1) → coenzyme A + triglyceride (1-18:0, 2-18:1, 3-16:1) | lipid particle | 2.3.1.20, 2.3.1.22 | DGA1 | 22345606
TAG lipase (1-18:0, 2-18:1, 3-16:1), lipid particle | triglyceride (1-18:0, 2-18:1, 3-16:1) + H2O → H+ + palmitoleate + diglyceride (1-18:0, 2-18:1) | lipid particle | 3.1.1.-, 3.1.1.3 | LDH1 or TGL4 or TGL3 or TGL5 | 22345606
diacylglycerol acyltransferase (1-18:0, 2-18:1, 3-18:0), lipid particle | stearoyl-CoA + diglyceride (1-18:0, 2-18:1) → coenzyme A + triglyceride (1-18:0, 2-18:1, 3-18:0) | lipid particle | 2.3.1.20, 2.3.1.22 | DGA1 | 22345606
TAG lipase (1-18:0, 2-18:1, 3-18:0), lipid particle | triglyceride (1-18:0, 2-18:1, 3-18:0) + H2O → H+ + stearate + diglyceride (1-18:0, 2-18:1) | lipid particle | 3.1.1.-, 3.1.1.3 | LDH1 or TGL4 or TGL3 or TGL5 | 22345606
diacylglycerol acyltransferase (1-18:0, 2-18:1, 3-18:1), lipid particle | oleoyl-CoA + diglyceride (1-18:0, 2-18:1) → coenzyme A + triglyceride (1-18:0, 2-18:1, 3-18:1) | lipid particle | 2.3.1.20, 2.3.1.22 | DGA1 | 22345606
TAG lipase (1-18:0, 2-18:1, 3-18:1), lipid particle | triglyceride (1-18:0, 2-18:1, 3-18:1) + H2O → H+ + oleate + diglyceride (1-18:0, 2-18:1) | lipid particle | 3.1.1.-, 3.1.1.3 | LDH1 or TGL4 or TGL3 or TGL5 | 22345606
diacylglycerol acyltransferase (1-18:1, 2-16:1, 3-16:0), lipid particle | palmitoyl-CoA + diglyceride (1-18:1, 2-16:1) → coenzyme A + triglyceride (1-18:1, 2-16:1, 3-16:0) | lipid particle | 2.3.1.20, 2.3.1.22 | DGA1 | 22345606
TAG lipase (1-18:1, 2-16:1, 3-16:0), lipid particle | triglyceride (1-18:1, 2-16:1, 3-16:0) + H2O → H+ + palmitate + diglyceride (1-18:1, 2-16:1) | lipid particle | 3.1.1.-, 3.1.1.3 | LDH1 or TGL4 or TGL3 or TGL5 | 22345606
diacylglycerol acyltransferase (1-18:1, 2-16:1, 3-16:1), lipid particle | palmitoleoyl-CoA(4-) + diglyceride (1-18:1, 2-16:1) → coenzyme A + triglyceride (1-18:1, 2-16:1, 3-16:1) | lipid particle | 2.3.1.20, 2.3.1.22 | DGA1 | 22345606
TAG lipase (1-18:1, 2-16:1, 3-16:1), lipid particle | triglyceride (1-18:1, 2-16:1, 3-16:1) + H2O → H+ + palmitoleate + diglyceride (1-18:1, 2-16:1) | lipid particle | 3.1.1.-, 3.1.1.3 | LDH1 or TGL4 or TGL3 or TGL5 | 22345606
diacylglycerol acyltransferase (1-18:1, 2-16:1, 3-18:0), lipid particle | stearoyl-CoA + diglyceride (1-18:1, 2-16:1) → coenzyme A + triglyceride (1-18:1, 2-16:1, 3-18:0) | lipid particle | 2.3.1.20, 2.3.1.22 | DGA1 | 22345606
TAG lipase (1-18:1, 2-16:1, 3-18:0), lipid particle | triglyceride (1-18:1, 2-16:1, 3-18:0) + H2O → H+ + stearate + diglyceride (1-18:1, 2-16:1) | lipid particle | 3.1.1.-, 3.1.1.3 | LDH1 or TGL4 or TGL3 or TGL5 | 22345606
diacylglycerol acyltransferase (1-18:1, 2-16:1, 3-18:1), lipid particle | oleoyl-CoA + diglyceride (1-18:1, 2-16:1) → coenzyme A + triglyceride (1-18:1, 2-16:1, 3-18:1) | lipid particle | 2.3.1.20, 2.3.1.22 | DGA1 | 22345606
TAG lipase (1-18:1, 2-16:1, 3-18:1), lipid particle | triglyceride (1-18:1, 2-16:1, 3-18:1) + H2O → H+ + oleate + diglyceride (1-18:1, 2-16:1) | lipid particle | 3.1.1.-, 3.1.1.3 | LDH1 or TGL4 or TGL3 or TGL5 | 22345606
diacylglycerol acyltransferase (1-18:1, 2-18:1, 3-16:0), lipid particle | palmitoyl-CoA + diglyceride (1-18:1, 2-18:1) → coenzyme A + triglyceride (1-18:1, 2-18:1, 3-16:0) | lipid particle | 2.3.1.20, 2.3.1.22 | DGA1 | 22345606
TAG lipase (1-18:1, 2-18:1, 3-16:0), lipid particle | triglyceride (1-18:1, 2-18:1, 3-16:0) + H2O → H+ + palmitate + diglyceride (1-18:1, 2-18:1) | lipid particle | 3.1.1.-, 3.1.1.3 | LDH1 or TGL4 or TGL3 or TGL5 | 22345606
diacylglycerol acyltransferase (1-18:1, 2-18:1, 3-16:1), lipid particle | palmitoleoyl-CoA(4-) + diglyceride (1-18:1, 2-18:1) → coenzyme A + triglyceride (1-18:1, 2-18:1, 3-16:1) | lipid particle | 2.3.1.20, 2.3.1.22 | DGA1 | 22345606
TAG lipase (1-18:1, 2-18:1, 3-16:1), lipid particle | triglyceride (1-18:1, 2-18:1, 3-16:1) + H2O → H+ + palmitoleate + diglyceride (1-18:1, 2-18:1) | lipid particle | 3.1.1.-, 3.1.1.3 | LDH1 or TGL4 or TGL3 or TGL5 | 22345606
diacylglycerol acyltransferase (1-18:1, 2-18:1, 3-18:0), lipid particle | stearoyl-CoA + diglyceride (1-18:1, 2-18:1) → coenzyme A + triglyceride (1-18:1, 2-18:1, 3-18:0) | lipid particle | 2.3.1.20, 2.3.1.22 | DGA1 | 22345606
TAG lipase (1-18:1, 2-18:1, 3-18:0), lipid particle | triglyceride (1-18:1, 2-18:1, 3-18:0) + H2O → H+ + stearate + diglyceride (1-18:1, 2-18:1) | lipid particle | 3.1.1.-, 3.1.1.3 | LDH1 or TGL4 or TGL3 or TGL5 | 22345606
diacylglycerol acyltransferase (1-18:1, 2-18:1, 3-18:1), lipid particle | oleoyl-CoA + diglyceride (1-18:1, 2-18:1) → coenzyme A + triglyceride (1-18:1, 2-18:1, 3-18:1) | lipid particle | 2.3.1.20, 2.3.1.22 | DGA1 | 22345606
TAG lipase (1-18:1, 2-18:1, 3-18:1), lipid particle | triglyceride (1-18:1, 2-18:1, 3-18:1) + H2O → H+ + oleate + diglyceride (1-18:1, 2-18:1) | lipid particle | 3.1.1.-, 3.1.1.3 | LDH1 or TGL4 or TGL3 or TGL5 | 22345606

Genes: YPR1, GRE3, GUT1, GPP2, GPP1, SCT1, GPT2, ALE1, SLC1, TGL4, TGL5, PAH1, ARE1, ARE2, DGA1, PHM8, LDH1, TGL3, ATG15, YJU3, ICT1, LOA1